YL58 (AGStecher/OMM12-Resource): L-valine degradation I
Organism: Blautia producta
6 reactions and 3 genes.

- NAD + CoA + 3-Oxo-2-methylpropanoate -> CO2 + NADH + Propionyl-CoA in the cytosol. 2-Methyl-3-oxopropanoate:NAD+ oxidoreductase (CoA-propanoylating) (EC 1.2.1.27), encoded by QQQ94016_1.
- 2-Oxoglutarate + L-Leucine <-> L-Glutamate + 4MOP in the cytosol. L-Leucine:2-oxoglutarate aminotransferase (EC 2.6.1.42), encoded by QQQ93856_1 or QQQ94490_1.
- 2-Oxoglutarate + L-Valine <-> L-Glutamate + 3-Methyl-2-oxobutanoate in the cytosol. L-Valine:2-oxoglutarate aminotransferase (EC 2.6.1.42), encoded by QQQ93856_1 or QQQ94490_1.
- 2-Oxoglutarate + L-Isoleucine <-> L-Glutamate + 3MOP in the cytosol. L-Isoleucine:2-oxoglutarate aminotransferase (EC 2.6.1.42), encoded by QQQ93856_1 or QQQ94490_1.
- H2O + NAD + CoA + 3-Oxo-2-methylpropanoate -> H+ + NADH + H2CO3 + Propionyl-CoA in the cytosol. 3-Oxopropanoate:NAD+ oxidoreductase (decarboxylating, CoA-acetylating) (EC 1.2.1.27), encoded by QQQ94016_1.
- NAD + CoA + (2S)-2-methyl-3-oxopropanoate -> CO2 + NADH + Propionyl-CoA in the cytosol. (S)-Methylmalonate semialdehyde:NAD+ oxidoreductase (CoA-propanoylating) (EC 1.2.1.27), encoded by QQQ94016_1.